Metabolic pathways - Burkholderia pseudomallei 668 (part 2 of 11)
KEGG pathway bpd01100
Organism: Burkholderia pseudomallei 668 (Prokaryotes > Bacteria > Betaproteobacteria > Burkholderia)
Genes are placed on KEGG's reference pathway by orthology. The organism may not use every step.

De novo purine biosynthesis, PRPP + glutamine => IMP (module M00048, complete in this genome)
8. 1-(5-Phospho-D-ribosyl)-5-amino-4-imidazolecarboxylate <=> 1-(5'-Phosphoribosyl)-5-amino-4-(N-succinocarboxamide)-imidazole. ATP + 1-(5-Phospho-D-ribosyl)-5-amino-4-imidazolecarboxylate + L-Aspartate <=> ADP + Orthophosphate + 1-(5'-Phosphoribosyl)-5-amino-4-(N-succinocarboxamide)-imidazole (R04591, EC 6.3.2.6). Catalysed by phosphoribosylaminoimidazole-succinocarboxamide synthase: purC (BURPS668_0837).
9. 1-(5'-Phosphoribosyl)-5-amino-4-(N-succinocarboxamide)-imidazole <=> 1-(5'-Phosphoribosyl)-5-amino-4-imidazolecarboxamide. 1-(5'-Phosphoribosyl)-5-amino-4-(N-succinocarboxamide)-imidazole <=> Fumarate + 1-(5'-Phosphoribosyl)-5-amino-4-imidazolecarboxamide (R04559, EC 4.3.2.2). Catalysed by adenylosuccinate lyase: purB (BURPS668_3402).
10. 1-(5'-Phosphoribosyl)-5-amino-4-imidazolecarboxamide <=> 1-(5'-Phosphoribosyl)-5-formamido-4-imidazolecarboxamide. 10-Formyltetrahydrofolate + 1-(5'-Phosphoribosyl)-5-amino-4-imidazolecarboxamide <=> Tetrahydrofolate + 1-(5'-Phosphoribosyl)-5-formamido-4-imidazolecarboxamide (R04560, EC 2.1.2.3). Catalysed by phosphoribosylaminoimidazolecarboxamide formyltransferase / IMP cyclohydrolase: purH (BURPS668_3363).
11. 1-(5'-Phosphoribosyl)-5-formamido-4-imidazolecarboxamide <=> IMP. IMP + H2O <=> 1-(5'-Phosphoribosyl)-5-formamido-4-imidazolecarboxamide (R01127, EC 3.5.4.10). Catalysed by phosphoribosylaminoimidazolecarboxamide formyltransferase / IMP cyclohydrolase: purH.

Pentose phosphate pathway (Pentose phosphate cycle) (module M00004, complete in this genome)
1. beta-D-Glucose 6-phosphate <=> D-Glucono-1,5-lactone 6-phosphate. beta-D-Glucose 6-phosphate + NADP+ <=> D-Glucono-1,5-lactone 6-phosphate + NADPH + H+ (R02736, EC 1.1.1.363, 1.1.1.49). Catalysed by glucose-6-phosphate 1-dehydrogenase: zwf (BURPS668_2999). Alternatively: beta-D-Glucose 6-phosphate + NAD+ <=> D-Glucono-1,5-lactone 6-phosphate + NADH + H+ (R10907, EC 1.1.1.363). Catalysed by glucose-6-phosphate 1-dehydrogenase: zwf.
2. D-Glucono-1,5-lactone 6-phosphate <=> 6-Phospho-D-gluconate. D-Glucono-1,5-lactone 6-phosphate + H2O <=> 6-Phospho-D-gluconate (R02035, EC 3.1.1.31). Catalysed by 6-phosphogluconolactonase: pgl (BURPS668_3000); 6-phosphogluconolactonase: BURPS668_1183.
3. 6-Phospho-D-gluconate <=> D-Ribulose 5-phosphate. 6-Phospho-D-gluconate + NADP+ <=> D-Ribulose 5-phosphate + CO2 + NADPH + H+ (R01528, EC 1.1.1.44). Catalysed by 6-phosphogluconate dehydrogenase: gnd (BURPS668_A2515). Alternatively: 6-Phospho-D-gluconate + NAD+ <=> D-Ribulose 5-phosphate + CO2 + NADH + H+ (R10221, EC 1.1.1.343). Catalysed by 6-phosphogluconate dehydrogenase: gnd.
4. D-Ribulose 5-phosphate <=> D-Xylulose 5-phosphate (R01529, EC 5.1.3.1). Catalysed by ribulose-phosphate 3-epimerase: rpe (BURPS668_3554).
5. From the product of step 3: D-Ribulose 5-phosphate <=> D-Ribose 5-phosphate. D-Ribose 5-phosphate <=> D-Ribulose 5-phosphate (R01056, EC 5.3.1.6). Catalysed by ribose 5-phosphate isomerase A: rpiA (BURPS668_1803); ribose 5-phosphate isomerase B: rpiB (BURPS668_A0454).
6. D-Ribose 5-phosphate + D-Xylulose 5-phosphate <=> Sedoheptulose 7-phosphate + D-Glyceraldehyde 3-phosphate. Sedoheptulose 7-phosphate + D-Glyceraldehyde 3-phosphate <=> D-Ribose 5-phosphate + D-Xylulose 5-phosphate (R01641, EC 2.2.1.1). Catalysed by transketolase: BURPS668_2515, BURPS668_2516, tkt (BURPS668_3431).
7. Sedoheptulose 7-phosphate + D-Glyceraldehyde 3-phosphate <=> D-Erythrose 4-phosphate + D-Fructose 6-phosphate (R08575, EC 2.2.1.2). Catalysed by transaldolase: tal (BURPS668_1166).
8. D-Erythrose 4-phosphate + D-Xylulose 5-phosphate <=> D-Fructose 6-phosphate + D-Glyceraldehyde 3-phosphate. D-Fructose 6-phosphate + D-Glyceraldehyde 3-phosphate <=> D-Erythrose 4-phosphate + D-Xylulose 5-phosphate (R01067, EC 2.2.1.1). Catalysed by transketolase: BURPS668_2515, BURPS668_2516, tkt.
9. D-Fructose 6-phosphate <=> alpha-D-Glucose 6-phosphate. alpha-D-Glucose 6-phosphate <=> D-Fructose 6-phosphate (R13199, EC 5.3.1.9). Catalysed by glucose-6-phosphate isomerase: pgi (BURPS668_2308).
10. alpha-D-Glucose 6-phosphate <=> beta-D-Glucose 6-phosphate (R02739, EC 5.3.1.9). Catalysed by glucose-6-phosphate isomerase: pgi.

Heme biosynthesis, plants and bacteria, glutamate => heme (module M00121, complete in this genome)
1. L-Glutamate <=> L-Glutamyl-tRNA(Glu). tRNA(Glu) + L-Glutamate + ATP <=> L-Glutamyl-tRNA(Glu) + Diphosphate + AMP (R05578, EC 6.1.1.17). Catalysed by glutamyl-tRNA synthetase: gltX (BURPS668_2487).
2. L-Glutamyl-tRNA(Glu) <=> (S)-4-Amino-5-oxopentanoate. L-Glutamyl-tRNA(Glu) + NADPH + H+ <=> (S)-4-Amino-5-oxopentanoate + tRNA(Glu) + NADP+ (R04109, EC 1.2.1.70). Catalysed by glutamyl-tRNA reductase: hemA (BURPS668_3589).
3. (S)-4-Amino-5-oxopentanoate <=> 5-Aminolevulinate. 5-Aminolevulinate <=> (S)-4-Amino-5-oxopentanoate (R02272, EC 5.4.3.8). Catalysed by glutamate-1-semialdehyde 2,1-aminomutase: hemL (BURPS668_3011), BURPS668_A3060.
4. 5-Aminolevulinate <=> Porphobilinogen. 2 5-Aminolevulinate <=> Porphobilinogen + 2 H2O (R00036, EC 4.2.1.24). Catalysed by porphobilinogen synthase: hemB (BURPS668_3716).
5. Porphobilinogen <=> Hydroxymethylbilane. 4 Porphobilinogen + H2O <=> Hydroxymethylbilane + 4 Ammonia (R00084, EC 2.5.1.61). Catalysed by hydroxymethylbilane synthase: hemC (BURPS668_1071).
6. Hydroxymethylbilane <=> Uroporphyrinogen III. Hydroxymethylbilane <=> Uroporphyrinogen III + H2O (R03165, EC 4.2.1.75). Catalysed by uroporphyrinogen III methyltransferase / synthase: BURPS668_1072.
7. Uroporphyrinogen III <=> Coproporphyrinogen III. Uroporphyrinogen III <=> Coproporphyrinogen III + 4 CO2 (R03197, EC 4.1.1.37). Catalysed by uroporphyrinogen decarboxylase: hemE (BURPS668_3963).
8. Coproporphyrinogen III <=> Protoporphyrinogen IX. Coproporphyrinogen III + Oxygen <=> Protoporphyrinogen IX + 2 CO2 + 2 H2O (R03220, EC 1.3.3.3). Catalysed by coproporphyrinogen III oxidase: hemF (BURPS668_1229). Alternatively: Coproporphyrinogen III + 2 S-Adenosyl-L-methionine <=> Protoporphyrinogen IX + 2 CO2 + 2 L-Methionine + 2 5'-Deoxyadenosine (R06895, EC 1.3.98.3). Catalysed by oxygen-independent coproporphyrinogen III oxidase: hemN (BURPS668_2697), hemN (BURPS668_3061).
9. Protoporphyrinogen IX <=> Protoporphyrin. Protoporphyrinogen IX + 3 Oxygen <=> Protoporphyrin + 3 Hydrogen peroxide (R03222, EC 1.3.3.4). Catalysed by protoporphyrinogen/coproporphyrinogen III oxidase: BURPS668_A1808. Alternatively: Protoporphyrinogen IX + 3 Acceptor <=> Protoporphyrin + 3 Reduced acceptor (R12605, EC 1.3.99.-). Catalysed by protoporphyrinogen IX oxidase: BURPS668_3411.
10. Protoporphyrin <=> Heme. Protoporphyrin + Fe2+ <=> Heme + 2 H+ (R00310, EC 4.98.1.1). Catalysed by protoporphyrin/coproporphyrin ferrochelatase: hemH (BURPS668_3283).

Valine/isoleucine biosynthesis, pyruvate => valine / 2-oxobutanoate => isoleucine (module M00019, complete in this genome)
1. Pyruvate <=> (S)-2-Acetolactate. (S)-2-Acetolactate + CO2 <=> 2 Pyruvate (R00226, EC 2.2.1.6). Catalysed by acetolactate synthase I/II/III large subunit: ilvB (BURPS668_1274), BURPS668_3933, BURPS668_A0654, BURPS668_A1313, BURPS668_A2696; acetolactate synthase I/III small subunit: ilvN (BURPS668_1275).
2. (S)-2-Acetolactate <=> 3-Hydroxy-3-methyl-2-oxobutanoic acid (R05071, EC 1.1.1.86). Catalysed by ketol-acid reductoisomerase: ilvC (BURPS668_1276), ilvC (BURPS668_A0529).
3. 3-Hydroxy-3-methyl-2-oxobutanoic acid => (R)-2,3-Dihydroxy-3-methylbutanoate. (R)-2,3-Dihydroxy-3-methylbutanoate + NADP+ <=> 3-Hydroxy-3-methyl-2-oxobutanoic acid + NADPH + H+ (R04440, EC 1.1.1.86). Catalysed by ketol-acid reductoisomerase: ilvC.
* Alternative to steps 2-3: (S)-2-Acetolactate => (R)-2,3-Dihydroxy-3-methylbutanoate. (R)-2,3-Dihydroxy-3-methylbutanoate + NADP+ <=> (S)-2-Acetolactate + NADPH + H+ (R04439, EC 1.1.1.86). Catalysed by ketol-acid reductoisomerase: ilvC.
4. (R)-2,3-Dihydroxy-3-methylbutanoate <=> 3-Methyl-2-oxobutanoic acid. (R)-2,3-Dihydroxy-3-methylbutanoate <=> 3-Methyl-2-oxobutanoic acid + H2O (R04441, EC 4.2.1.9). Catalysed by dihydroxy-acid dehydratase: ilvD (BURPS668_1020).
5. 3-Methyl-2-oxobutanoic acid <=> L-Valine. L-Valine + 2-Oxoglutarate <=> 3-Methyl-2-oxobutanoic acid + L-Glutamate (R01214, EC 2.6.1.42). Catalysed by branched-chain amino acid aminotransferase: ilvE (BURPS668_0830), ilvE (BURPS668_A2593).
6. New starting compound: 2-Oxobutanoate <=> (S)-2-Aceto-2-hydroxybutanoate. Pyruvate + 2-Oxobutanoate <=> (S)-2-Aceto-2-hydroxybutanoate + CO2 (R08648, EC 2.2.1.6). Catalysed by acetolactate synthase I/II/III large subunit: ilvB, BURPS668_3933, BURPS668_A0654, BURPS668_A1313, BURPS668_A2696; acetolactate synthase I/III small subunit: ilvN.
7. (S)-2-Aceto-2-hydroxybutanoate <=> (R)-3-Hydroxy-3-methyl-2-oxopentanoate (R05069, EC 1.1.1.86). Catalysed by ketol-acid reductoisomerase: ilvC.
8. (R)-3-Hydroxy-3-methyl-2-oxopentanoate => (R)-2,3-Dihydroxy-3-methylpentanoate. (R)-2,3-Dihydroxy-3-methylpentanoate + NADP+ <=> (R)-3-Hydroxy-3-methyl-2-oxopentanoate + NADPH + H+ (R05068, EC 1.1.1.86). Catalysed by ketol-acid reductoisomerase: ilvC.
9. (R)-2,3-Dihydroxy-3-methylpentanoate <=> (S)-3-Methyl-2-oxopentanoic acid. (R)-2,3-Dihydroxy-3-methylpentanoate <=> (S)-3-Methyl-2-oxopentanoic acid + H2O (R05070, EC 4.2.1.9). Catalysed by dihydroxy-acid dehydratase: ilvD.
10. (S)-3-Methyl-2-oxopentanoic acid <=> L-Isoleucine. L-Isoleucine + 2-Oxoglutarate <=> (S)-3-Methyl-2-oxopentanoic acid + L-Glutamate (R02199, EC 2.6.1.42). Catalysed by branched-chain amino acid aminotransferase: ilvE.

Glycolysis (Embden-Meyerhof pathway), glucose => pyruvate (module M00001, complete in this genome)
1. alpha-D-Glucose <=> alpha-D-Glucose 6-phosphate. ATP + alpha-D-Glucose <=> ADP + alpha-D-Glucose 6-phosphate (R01786, EC 2.7.1.2). Catalysed by glucokinase: glk (BURPS668_3001).
2. alpha-D-Glucose 6-phosphate <=> D-Fructose 6-phosphate. Reaction R13199 (pgi), as in step 9 of module M00004.
3. D-Fructose 6-phosphate <=> D-Fructose 1,6-bisphosphate. ATP + D-Fructose 6-phosphate <=> ADP + D-Fructose 1,6-bisphosphate (R00756, EC 2.7.1.11). Catalysed by 6-phosphofructokinase 2: pfk (BURPS668_A2801).
4. D-Fructose 1,6-bisphosphate <=> Glycerone phosphate + D-Glyceraldehyde 3-phosphate (R01068, EC 4.1.2.13). Catalysed by fructose-bisphosphate aldolase, class II: fba (BURPS668_0836).
5. Glycerone phosphate <=> D-Glyceraldehyde 3-phosphate. D-Glyceraldehyde 3-phosphate <=> Glycerone phosphate (R01015, EC 5.3.1.1). Catalysed by triosephosphate isomerase (TIM): tpiA (BURPS668_1287).
6. D-Glyceraldehyde 3-phosphate <=> 3-Phospho-D-glyceroyl phosphate. D-Glyceraldehyde 3-phosphate + Orthophosphate + NAD+ <=> 3-Phospho-D-glyceroyl phosphate + NADH + H+ (R01061, EC 1.2.1.12). Catalysed by glyceraldehyde 3-phosphate dehydrogenase (phosphorylating): gap (BURPS668_3430).
7. 3-Phospho-D-glyceroyl phosphate <=> 3-Phospho-D-glycerate. ATP + 3-Phospho-D-glycerate <=> ADP + 3-Phospho-D-glyceroyl phosphate (R01512, EC 2.7.2.3). Catalysed by phosphoglycerate kinase: pgk (BURPS668_0833).
8. 3-Phospho-D-glycerate <=> 2-Phospho-D-glycerate. 2-Phospho-D-glycerate <=> 3-Phospho-D-glycerate (R01518, EC 5.4.2.11). Catalysed by 2,3-bisphosphoglycerate-dependent phosphoglycerate mutase: BURPS668_0478; 2,3-bisphosphoglycerate-dependent phosphoglycerate mutase: BURPS668_3369.
9. 2-Phospho-D-glycerate <=> Phosphoenolpyruvate. 2-Phospho-D-glycerate <=> Phosphoenolpyruvate + H2O (R00658, EC 4.2.1.11). Catalysed by enolase 1/2/3: eno (BURPS668_2577).
10. Phosphoenolpyruvate <=> Pyruvate. ATP + Pyruvate <=> ADP + Phosphoenolpyruvate (R00200, EC 2.7.1.40). Catalysed by pyruvate kinase: pyk (BURPS668_0835), pyk (BURPS668_A0263).

Lysine biosynthesis, succinyl-DAP pathway, aspartate => lysine (module M00016, complete in this genome)
1. L-Aspartate <=> 4-Phospho-L-aspartate. ATP + L-Aspartate <=> ADP + 4-Phospho-L-aspartate (R00480, EC 2.7.2.4). Catalysed by aspartate kinase: BURPS668_2540.
2. 4-Phospho-L-aspartate <=> L-Aspartate 4-semialdehyde. L-Aspartate 4-semialdehyde + Orthophosphate + NADP+ <=> 4-Phospho-L-aspartate + NADPH + H+ (R02291, EC 1.2.1.11). Catalysed by aspartate-semialdehyde dehydrogenase: asd (BURPS668_A2449).
3. L-Aspartate 4-semialdehyde <=> (2S,4S)-4-Hydroxy-2,3,4,5-tetrahydrodipicolinate. L-Aspartate 4-semialdehyde + Pyruvate <=> (2S,4S)-4-Hydroxy-2,3,4,5-tetrahydrodipicolinate + H2O (R10147, EC 4.3.3.7). Catalysed by 4-hydroxy-tetrahydrodipicolinate synthase: dapA (BURPS668_0367), BURPS668_0999, dapA (BURPS668_2565).
4. (2S,4S)-4-Hydroxy-2,3,4,5-tetrahydrodipicolinate <=> 2,3,4,5-Tetrahydrodipicolinate. 2,3,4,5-Tetrahydrodipicolinate + NAD+ + H2O <=> (2S,4S)-4-Hydroxy-2,3,4,5-tetrahydrodipicolinate + NADH + H+ (R04198, EC 1.17.1.8). Catalysed by 4-hydroxy-tetrahydrodipicolinate reductase: dapB (BURPS668_3418). Alternatively: 2,3,4,5-Tetrahydrodipicolinate + NADP+ + H2O <=> (2S,4S)-4-Hydroxy-2,3,4,5-tetrahydrodipicolinate + NADPH + H+ (R04199, EC 1.17.1.8). Catalysed by 4-hydroxy-tetrahydrodipicolinate reductase: dapB.
5. 2,3,4,5-Tetrahydrodipicolinate <=> N-Succinyl-2-L-amino-6-oxoheptanedioate. Succinyl-CoA + 2,3,4,5-Tetrahydrodipicolinate + H2O <=> CoA + N-Succinyl-2-L-amino-6-oxoheptanedioate (R04365, EC 2.3.1.117). Catalysed by 2,3,4,5-tetrahydropyridine-2,6-dicarboxylate N-succinyltransferase: dapD (BURPS668_2449).
6. N-Succinyl-2-L-amino-6-oxoheptanedioate <=> N-Succinyl-LL-2,6-diaminoheptanedioate. N-Succinyl-LL-2,6-diaminoheptanedioate + 2-Oxoglutarate <=> N-Succinyl-2-L-amino-6-oxoheptanedioate + L-Glutamate (R04475, EC 2.6.1.17). Catalysed by acetylornithine/N-succinyldiaminopimelate aminotransferase: argD (BURPS668_0989); N-succinyldiaminopimelate aminotransferase: dapC (BURPS668_2448).
7. N-Succinyl-LL-2,6-diaminoheptanedioate <=> LL-2,6-Diaminoheptanedioate. N-Succinyl-LL-2,6-diaminoheptanedioate + H2O <=> Succinate + LL-2,6-Diaminoheptanedioate (R02734, EC 3.5.1.18). Catalysed by succinyl-diaminopimelate desuccinylase: dapE (BURPS668_2451).
8. LL-2,6-Diaminoheptanedioate <=> meso-2,6-Diaminoheptanedioate (R02735, EC 5.1.1.7). Catalysed by diaminopimelate epimerase: dapF (BURPS668_0197).
9. meso-2,6-Diaminoheptanedioate <=> L-Lysine. meso-2,6-Diaminoheptanedioate <=> L-Lysine + CO2 (R00451, EC 4.1.1.20). Catalysed by diaminopimelate decarboxylase: BURPS668_0524, lysA (BURPS668_3708), BURPS668_A0527.

Cobalamin biosynthesis, cobyrinate a,c-diamide => cobalamin (module M00122, complete in this genome)
1. Cob(II)yrinate a,c diamide <=> Adenosyl cobyrinate a,c diamide. 2 ATP + 2 Cob(II)yrinate a,c diamide + [Reduced NADPH---hemoprotein reductase] <=> 2 Triphosphate + 2 Adenosyl cobyrinate a,c diamide + [Oxidized NADPH---hemoprotein reductase] (R12184, EC 2.5.1.17). Catalysed by cob(I)alamin adenosyltransferase: BURPS668_3294; cob(I)alamin adenosyltransferase: cobO (BURPS668_1933).
2. Adenosyl cobyrinate a,c diamide <=> Adenosyl cobyrinate hexaamide. Adenosyl cobyrinate a,c diamide + 4 L-Glutamine + 4 ATP + 4 H2O <=> Adenosyl cobyrinate hexaamide + 4 L-Glutamate + 4 Orthophosphate + 4 ADP (R05225, EC 6.3.5.10). Catalysed by adenosylcobyric acid synthase: cobQ (BURPS668_1039).
3. Adenosyl cobyrinate hexaamide <=> Adenosyl cobinamide. ATP + Adenosyl cobyrinate hexaamide + (R)-1-Aminopropan-2-ol <=> ADP + Orthophosphate + Adenosyl cobinamide (R07302, EC 6.3.1.10). Catalysed by cobalamin biosynthesis protein CobC: BURPS668_1036; adenosylcobinamide-phosphate synthase: cobD (BURPS668_1037), BURPS668_2852.
4. Adenosyl cobinamide <=> Adenosyl cobinamide phosphate. Adenosyl cobinamide + ATP <=> Adenosyl cobinamide phosphate + ADP (R05221, EC 2.7.1.156). Catalysed by adenosylcobinamide kinase / adenosylcobinamide-phosphate guanylyltransferase: cobU (BURPS668_1038). Alternatively: Adenosyl cobinamide + GTP <=> Adenosyl cobinamide phosphate + GDP (R06558, EC 2.7.1.156). Catalysed by adenosylcobinamide kinase / adenosylcobinamide-phosphate guanylyltransferase: cobU.
* Alternative to steps 3-4: Adenosyl cobyrinate hexaamide <=> Adenosyl cobinamide phosphate. Adenosyl cobyrinate hexaamide + D-1-Aminopropan-2-ol O-phosphate + ATP <=> Adenosyl cobinamide phosphate + ADP + Orthophosphate (R06529, EC 6.3.1.10). Catalysed by cobalamin biosynthesis protein CobC: BURPS668_1036; adenosylcobinamide-phosphate synthase: cobD, BURPS668_2852.
5. Adenosyl cobinamide phosphate <=> Adenosine-GDP-cobinamide. Adenosyl cobinamide phosphate + GTP <=> Adenosine-GDP-cobinamide + Diphosphate (R05222, EC 2.7.7.62). Catalysed by adenosylcobinamide kinase / adenosylcobinamide-phosphate guanylyltransferase: cobU.
6. New starting compound: Dimethylbenzimidazole <=> N1-(5-Phospho-alpha-D-ribosyl)-5,6-dimethylbenzimidazole. Nicotinate D-ribonucleotide + Dimethylbenzimidazole <=> Nicotinate + N1-(5-Phospho-alpha-D-ribosyl)-5,6-dimethylbenzimidazole + H+ (R04148, EC 2.4.2.21). Catalysed by nicotinate-nucleotide--dimethylbenzimidazole phosphoribosyltransferase: cobT (BURPS668_1031).
7. N1-(5-Phospho-alpha-D-ribosyl)-5,6-dimethylbenzimidazole <=> alpha-Ribazole. N1-(5-Phospho-alpha-D-ribosyl)-5,6-dimethylbenzimidazole + H2O <=> alpha-Ribazole + Orthophosphate (R04594, EC 3.1.3.73). Catalysed by alpha-ribazole phosphatase: cobC (BURPS668_1033).
8. Adenosine-GDP-cobinamide + alpha-Ribazole <=> Cobamide coenzyme. Cobamide coenzyme + GMP <=> Adenosine-GDP-cobinamide + alpha-Ribazole (R05223, EC 2.7.8.26). Catalysed by adenosylcobinamide-GDP ribazoletransferase: cobS (BURPS668_1032).

Histidine biosynthesis, PRPP => histidine (module M00026, complete in this genome)
1. 5-Phospho-alpha-D-ribose 1-diphosphate <=> 1-(5-Phospho-D-ribosyl)-ATP. 1-(5-Phospho-D-ribosyl)-ATP + Diphosphate <=> ATP + 5-Phospho-alpha-D-ribose 1-diphosphate (R01071, EC 2.4.2.17). Catalysed by ATP phosphoribosyltransferase: hisG (BURPS668_3667); ATP phosphoribosyltransferase regulatory subunit: hisZ (BURPS668_2179).
2. 1-(5-Phospho-D-ribosyl)-ATP <=> Phosphoribosyl-AMP. 1-(5-Phospho-D-ribosyl)-ATP + H2O <=> Phosphoribosyl-AMP + Diphosphate (R04035, EC 3.6.1.31). Catalysed by phosphoribosyl-ATP pyrophosphohydrolase: hisE (BURPS668_3658).
3. Phosphoribosyl-AMP <=> 5-(5-Phospho-D-ribosylaminoformimino)-1-(5-phosphoribosyl)-imidazole-4-carboxamide. Phosphoribosyl-AMP + H2O <=> 5-(5-Phospho-D-ribosylaminoformimino)-1-(5-phosphoribosyl)-imidazole-4-carboxamide (R04037, EC 3.5.4.19). Catalysed by phosphoribosyl-AMP cyclohydrolase: hisI (BURPS668_3659).
4. 5-(5-Phospho-D-ribosylaminoformimino)-1-(5-phosphoribosyl)-imidazole-4-carboxamide <=> N-(5'-Phospho-D-1'-ribulosylformimino)-5-amino-1-(5''-phospho-D-ribosyl)-4-imidazolecarboxamide (R04640, EC 5.3.1.16). Catalysed by phosphoribosylformimino-5-aminoimidazole carboxamide ribotide isomerase: hisA (BURPS668_3661).
5. N-(5'-Phospho-D-1'-ribulosylformimino)-5-amino-1-(5''-phospho-D-ribosyl)-4-imidazolecarboxamide <=> D-erythro-1-(Imidazol-4-yl)glycerol 3-phosphate. N-(5'-Phospho-D-1'-ribulosylformimino)-5-amino-1-(5''-phospho-D-ribosyl)-4-imidazolecarboxamide + L-Glutamine <=> D-erythro-1-(Imidazol-4-yl)glycerol 3-phosphate + 1-(5'-Phosphoribosyl)-5-amino-4-imidazolecarboxamide + L-Glutamate (R04558, EC 4.3.2.10). Catalysed by imidazole glycerol-phosphate synthase subunit HisF: hisF (BURPS668_3660); imidazole glycerol-phosphate synthase subunit HisH: hisH (BURPS668_3662).
6. D-erythro-1-(Imidazol-4-yl)glycerol 3-phosphate <=> 3-(Imidazol-4-yl)-2-oxopropyl phosphate. D-erythro-1-(Imidazol-4-yl)glycerol 3-phosphate <=> 3-(Imidazol-4-yl)-2-oxopropyl phosphate + H2O (R03457, EC 4.2.1.19). Catalysed by imidazoleglycerol-phosphate dehydratase: hisB (BURPS668_3664).
7. 3-(Imidazol-4-yl)-2-oxopropyl phosphate <=> L-Histidinol phosphate. L-Histidinol phosphate + 2-Oxoglutarate <=> 3-(Imidazol-4-yl)-2-oxopropyl phosphate + L-Glutamate (R03243, EC 2.6.1.9). Catalysed by histidinol-phosphate aminotransferase: hisC (BURPS668_0566), BURPS668_1993, hisC (BURPS668_3665).
8. L-Histidinol phosphate <=> L-Histidinol. Reaction R03013. No gene is listed for this step.
9. L-Histidinol <=> L-Histidinal. L-Histidinol + NAD+ <=> L-Histidinal + NADH + H+ (R03012, EC 1.1.1.23). Catalysed by histidinol dehydrogenase: hisD (BURPS668_3666).
10. L-Histidinal <=> L-Histidine. L-Histidinal + H2O + NAD+ <=> L-Histidine + NADH + H+ (R01163, EC 1.1.1.23). Catalysed by histidinol dehydrogenase: hisD.

Leucine degradation, leucine => acetoacetate + acetyl-CoA (module M00036, complete in this genome)
1. L-Leucine <=> 4-Methyl-2-oxopentanoate. L-Leucine + 2-Oxoglutarate <=> 4-Methyl-2-oxopentanoate + L-Glutamate (R01090, EC 2.6.1.42). Catalysed by branched-chain amino acid aminotransferase: ilvE.
2. 4-Methyl-2-oxopentanoate + Enzyme N6-(lipoyl)lysine => [Dihydrolipoyllysine-residue (2-methylpropanoyl)transferase] S-(3-methylbutanoyl)dihydrolipoyllysine. 4-Methyl-2-oxopentanoate + Thiamin diphosphate <=> 3-Methyl-1-hydroxybutyl-ThPP + CO2 (R07601, EC 1.2.4.4). Catalysed by 2-oxoisovalerate dehydrogenase E1 component subunit alpha: BURPS668_A3193; 2-oxoisovalerate dehydrogenase E1 component subunit beta: BURPS668_A3192. Then: 3-Methyl-1-hydroxybutyl-ThPP + Enzyme N6-(lipoyl)lysine <=> [Dihydrolipoyllysine-residue (2-methylpropanoyl)transferase] S-(3-methylbutanoyl)dihydrolipoyllysine + Thiamin diphosphate (R07602, EC 1.2.4.4). Catalysed by 2-oxoisovalerate dehydrogenase E1 component subunit alpha: BURPS668_A3193; 2-oxoisovalerate dehydrogenase E1 component subunit beta: BURPS668_A3192.
3. [Dihydrolipoyllysine-residue (2-methylpropanoyl)transferase] S-(3-methylbutanoyl)dihydrolipoyllysine <=> 3-Methylbutanoyl-CoA + Enzyme N6-(dihydrolipoyl)lysine. 3-Methylbutanoyl-CoA + Enzyme N6-(dihydrolipoyl)lysine <=> CoA + [Dihydrolipoyllysine-residue (2-methylpropanoyl)transferase] S-(3-methylbutanoyl)dihydrolipoyllysine (R04097, EC 2.3.1.168). Catalysed by 2-oxoisovalerate dehydrogenase E2 component (dihydrolipoyl transacylase): BURPS668_A3191.
4. Enzyme N6-(dihydrolipoyl)lysine <=> Enzyme N6-(lipoyl)lysine. Reaction R07618 (lpdA), as in step 6 of module M00009.
5. From the product of step 3: 3-Methylbutanoyl-CoA <=> 3-Methylcrotonyl-CoA. 3-Methylbutanoyl-CoA + FAD <=> 3-Methylcrotonyl-CoA + FADH2 (R04095, EC 1.3.8.4, 1.3.8.7). Catalysed by acyl-CoA dehydrogenase: BURPS668_0521, BURPS668_0641, BURPS668_1313, BURPS668_A2654, BURPS668_A2926; isovaleryl-CoA dehydrogenase: BURPS668_A2056.
6. 3-Methylcrotonyl-CoA <=> 3-Methylglutaconyl-CoA. ATP + 3-Methylcrotonyl-CoA + HCO3- <=> ADP + Orthophosphate + 3-Methylglutaconyl-CoA (R04138, EC 6.4.1.4). Catalysed by 3-methylcrotonyl-CoA carboxylase alpha subunit: BURPS668_A2053; 3-methylcrotonyl-CoA carboxylase beta subunit: BURPS668_A2055.
7. 3-Methylglutaconyl-CoA <=> (S)-3-Hydroxy-3-methylglutaryl-CoA. (S)-3-Hydroxy-3-methylglutaryl-CoA <=> 3-Methylglutaconyl-CoA + H2O (R02085, EC 4.2.1.18). Catalysed by methylglutaconyl-CoA hydratase: BURPS668_A2054.
8. (S)-3-Hydroxy-3-methylglutaryl-CoA <=> Acetoacetate. (S)-3-Hydroxy-3-methylglutaryl-CoA <=> Acetyl-CoA + Acetoacetate (R01360, EC 4.1.3.4). Catalysed by hydroxymethylglutaryl-CoA lyase: mvaB (BURPS668_0353).

Gluconeogenesis, oxaloacetate => fructose-6P (module M00003, complete in this genome)
1. Oxaloacetate <=> Phosphoenolpyruvate. GTP + Oxaloacetate <=> GDP + Phosphoenolpyruvate + CO2 (R00431, EC 4.1.1.32). Catalysed by phosphoenolpyruvate carboxykinase (GTP): pckG (BURPS668_1446). Alternatively: ITP + Oxaloacetate <=> IDP + Phosphoenolpyruvate + CO2 (R00726, EC 4.1.1.32). Catalysed by phosphoenolpyruvate carboxykinase (GTP): pckG.
2. Phosphoenolpyruvate <=> 2-Phospho-D-glycerate. Reaction R00658 (eno), as in step 9 of module M00001.
3. 2-Phospho-D-glycerate <=> 3-Phospho-D-glycerate. Reaction R01518 (BURPS668_0478, BURPS668_3369), as in step 8 of module M00001.
4. 3-Phospho-D-glycerate <=> 3-Phospho-D-glyceroyl phosphate. Reaction R01512 (pgk), as in step 7 of module M00001.
5. 3-Phospho-D-glyceroyl phosphate <=> D-Glyceraldehyde 3-phosphate. Reaction R01061 (gap), as in step 6 of module M00001.
6. D-Glyceraldehyde 3-phosphate <=> Glycerone phosphate. Reaction R01015 (tpiA), as in step 5 of module M00001.
7. Glycerone phosphate + D-Glyceraldehyde 3-phosphate <=> D-Fructose 1,6-bisphosphate. Reaction R01068 (fba), as in step 4 of module M00001.
8. D-Fructose 1,6-bisphosphate <=> D-Fructose 6-phosphate. D-Fructose 1,6-bisphosphate + H2O <=> D-Fructose 6-phosphate + Orthophosphate (R00762, EC 3.1.3.11). Catalysed by fructose-1,6-bisphosphatase I: fbp (BURPS668_2925).

Ubiquinone biosynthesis, prokaryotes, chorismate (+ polyprenyl-PP) => ubiquinol (module M00117, complete in this genome)
1. Chorismate <=> 4-Hydroxybenzoate. 4-Hydroxybenzoate + Pyruvate <=> Chorismate (R01302, EC 4.1.3.40). Catalysed by chorismate lyase: ubiC (BURPS668_1159), BURPS668_A2975.
2. 4-Hydroxybenzoate + all-trans-Polyprenyl diphosphate <=> 4-Hydroxy-3-polyprenylbenzoate. all-trans-Polyprenyl diphosphate + 4-Hydroxybenzoate <=> 4-Hydroxy-3-polyprenylbenzoate + Diphosphate (R05000, EC 2.5.1.39). Catalysed by 4-hydroxybenzoate polyprenyltransferase: ubiA (BURPS668_3316).
3. 4-Hydroxy-3-polyprenylbenzoate <=> 2-Polyprenylphenol. 2-Polyprenylphenol + CO2 <=> 4-Hydroxy-3-polyprenylbenzoate (R04985, EC 4.1.1.98). Catalysed by 4-hydroxy-3-polyprenylbenzoate decarboxylase: ubiD (BURPS668_3022); flavin prenyltransferase: ubiX (BURPS668_3593).
4. 2-Polyprenylphenol <=> 2-Polyprenyl-6-hydroxyphenol. 2-Polyprenylphenol + NADPH + H+ + Oxygen <=> 2-Polyprenyl-6-hydroxyphenol + NADP+ + H2O (R08768, EC 1.14.13.240). Catalysed by 2-polyprenylphenol 6-hydroxylase: BURPS668_3565.
5. 2-Polyprenyl-6-hydroxyphenol <=> 2-Polyprenyl-6-methoxyphenol. 2-Polyprenyl-6-hydroxyphenol + S-Adenosyl-L-methionine <=> 2-Polyprenyl-6-methoxyphenol + S-Adenosyl-L-homocysteine (R08769, EC 2.1.1.222). Catalysed by 2-polyprenyl-6-hydroxyphenyl methylase / 3-demethylubiquinone-9 3-methyltransferase: ubiG (BURPS668_2892).
6. 2-Polyprenyl-6-methoxyphenol <=> 2-Methoxy-6-all-trans-polyprenyl-1,4-benzoquinol. 2-Polyprenyl-6-methoxyphenol + Oxygen <=> 2-Methoxy-6-all-trans-polyprenyl-1,4-benzoquinol + H2O (R12658, EC 1.14.13.-). Catalysed by 2-octaprenyl-6-methoxyphenol hydroxylase: ubiH (BURPS668_3359).
7. 2-Methoxy-6-all-trans-polyprenyl-1,4-benzoquinol <=> 5-Methoxy-2-methyl-3-(all-trans-polyprenyl)benzene-1,4-diol. S-Adenosyl-L-methionine + 2-Methoxy-6-all-trans-polyprenyl-1,4-benzoquinol <=> S-Adenosyl-L-homocysteine + 5-Methoxy-2-methyl-3-(all-trans-polyprenyl)benzene-1,4-diol (R09737, EC 2.1.1.201). Catalysed by demethylmenaquinone methyltransferase / 2-methoxy-6-polyprenyl-1,4-benzoquinol methylase: ubiE (BURPS668_0667).
8. 5-Methoxy-2-methyl-3-(all-trans-polyprenyl)benzene-1,4-diol <=> 3-Demethylubiquinol. 5-Methoxy-2-methyl-3-(all-trans-polyprenyl)benzene-1,4-diol + Reduced acceptor + Oxygen <=> 3-Demethylubiquinol + Acceptor + H2O (R12067, EC 1.14.99.60). Catalysed by 3-demethoxyubiquinol 3-hydroxylase: BURPS668_3535.
9. 3-Demethylubiquinol <=> Ubiquinol. S-Adenosyl-L-methionine + 3-Demethylubiquinol <=> S-Adenosyl-L-homocysteine + Ubiquinol (R12657, EC 2.1.1.64). Catalysed by 2-polyprenyl-6-hydroxyphenyl methylase / 3-demethylubiquinone-9 3-methyltransferase: ubiG.

Methylcitrate cycle (module M00982, complete in this genome)
1. Oxaloacetate + Propanoyl-CoA <=> 2-Methylcitrate. 2-Methylcitrate + CoA <=> Propanoyl-CoA + Oxaloacetate + H2O (R00931, EC 2.3.3.5). Catalysed by 2-methylcitrate synthase: prpC.
2. 2-Methylcitrate <=> 2-Methyl-trans-aconitate. 2-Methylcitrate <=> 2-Methyl-trans-aconitate + H2O (R11263, EC 4.2.1.117). Catalysed by 2-methylcitrate dehydratase (2-methyl-trans-aconitate forming): acnD (BURPS668_A0384).
3. 2-Methyl-trans-aconitate <=> (Z)-But-2-ene-1,2,3-tricarboxylate (R11264, EC 5.3.3.-). Catalysed by 2-methylaconitate isomerase: prpF (BURPS668_A0385).
* Alternative to steps 2-3: 2-Methylcitrate <=> (Z)-But-2-ene-1,2,3-tricarboxylate. 2-Methylcitrate <=> (Z)-But-2-ene-1,2,3-tricarboxylate + H2O (R04424, EC 4.2.1.79). Catalysed by 2-methylcitrate dehydratase: prpD (BURPS668_A2477), BURPS668_A3042.
